Folate biosynthesis in Pseudomonas putida KT2440
Subsystem of Pseudomonas_SEED_model (SystemsBioinformatics/pub-data), a genome-scale metabolic model of Pseudomonas putida KT2440. It holds 14 reactions and 13 genes.
The model file names no subsystems; reactions are grouped by the subsystem or pathway that their identifiers have in BiGG, VMH, KEGG or MetaCyc, so a group may be only a fragment of its pathway.

- Dihydroneopterin <-> Glycolaldehyde + 6-hydroxymethyl dihydropterin in the cytosol_0. 2 amino 4 hydroxy 6 D erythro 1 2 3 trihydroxypropyl 7 8 dihydropteridine glycolaldehyde lyase (EC 4.1.2.25), encoded by PP_0392. PROTEIN_ASSOCIATION:PP_0392
- ATP + 6-hydroxymethyl dihydropterin <-> 2-Amino-4-hydroxy-6-hydroxymethyl-7-8-dihydropteridinediphosphate + H+ + AMP in the cytosol_0. ATP 2 amino 4 hydroxy 6 hydroxymethyl 7 8 dihydropteridine 6 pyrophosphotransferase (EC 2.7.6.3), encoded by PP_0393 or PP_4698. PROTEIN_ASSOCIATION:(PP_0393 or PP_4698)
- ABEE + 2-Amino-4-hydroxy-6-hydroxymethyl-7-8-dihydropteridinediphosphate -> PPi + H+ + Dihydropteroate in the cytosol_0. 2 amino 4 hydroxy 6 hydroxymethyl 7 8 dihydropteridine diphosphate 4 aminobenzoate 2 amino 4 hydroxydihydropteridine 6 methenyltransferase (EC 2.5.1.15), encoded by PP_4717 or PP_1770. PROTEIN_ASSOCIATION:(PP_4717 or PP_1770)
- ABEE + 6-hydroxymethyl dihydropterin <-> Dihydropteroate + H2O in the cytosol_0. 2 amino 4 hydroxy 6 hydroxymethyl 7 8 dihydropteridine 4 aminobenzoate 2 amino 4 hydroxydihydropteridine 6 methenyltransferase (EC 2.5.1.15), encoded by PP_4717 or PP_1770. PROTEIN_ASSOCIATION:(PP_4717 or PP_1770)
- Dihydropteroate + ATP + L-Glutamate -> H+ + ADP + Phosphate + Dihydrofolate in the cytosol_0. 7 8 dihydropteroate L glutamate ligase ADP forming (EC 6.3.2.12, 6.3.2.17), encoded by PP_1997 and PP_1997. PROTEIN_ASSOCIATION:(PP_1997 and PP_1997)
- H+ + NADH + Dihydrobiopterin <-> NAD + Tetrahydrobiopterin in the cytosol_0. 5 6 7 8 tetrahydrobiopterin NAD plus oxidoreductase (EC 1.5.1.34, 1.6.99.7), encoded by PP_2432. PROTEIN_ASSOCIATION:PP_2432
- H+ + NADPH + Dihydrobiopterin <-> NADP + Tetrahydrobiopterin in the cytosol_0. 5 6 7 8 tetrahydrobiopterin NADP plus oxidoreductase (EC 1.5.1.34), encoded by PP_2432. PROTEIN_ASSOCIATION:PP_2432
- L-Glutamine + Chorismate <-> L-Glutamate + ADC in the cytosol_0. chorismate L glutamine aminotransferase (EC 2.6.1.85), encoded by PP_0420 or PP_0420 or PP_2329. PROTEIN_ASSOCIATION:(PP_0420 or PP_0420 or PP_2329)
- ATP + L-Glutamate + Tetrahydrofolate -> H+ + ADP + Phosphate + THF-L-glutamate in the cytosol_0. Tetrahydrofolate L glutamate gamma ligase ADP forming (EC 6.3.2.17), encoded by PP_1997 and PP_1997. PROTEIN_ASSOCIATION:(PP_1997 and PP_1997)
- ADC -> ABEE + H+ + Pyruvate in the cytosol_0. 4 amino 4 deoxychorismate pyruvate lyase (EC 4.1.3.38), encoded by PP_1917. PROTEIN_ASSOCIATION:PP_1917
- H2O + GTP -> Formamidopyrimidine nucleoside triphosphate in the cytosol_0. GTP 8 9 hydrolase (EC 3.5.4.16), encoded by (PP_1823 or PP_2512) or PP_3324. PROTEIN_ASSOCIATION:((PP_1823 or PP_2512) or PP_3324)
- H2O + Formamidopyrimidine nucleoside triphosphate <-> H+ + Formate + 2,5-Diaminopyrimidine nucleoside triphosphate in the cytosol_0. formamidopyrimidine nucleoside triphosphate amidohydrolase (EC 3.5.4.16), encoded by (PP_1823 or PP_2512) or PP_3324. PROTEIN_ASSOCIATION:((PP_1823 or PP_2512) or PP_3324)
- 2,5-Diaminopyrimidine nucleoside triphosphate <-> 2,5-Diamino-6-(5'-triphosphoryl-3',4'-trihydroxy-2'-oxopentyl)- amino-4-oxopyrimidine in the cytosol_0. 2 5 Diaminopyrimidine nucleoside triphosphate mutase (EC 3.5.4.16), encoded by (PP_1823 or PP_2512) or PP_3324. PROTEIN_ASSOCIATION:((PP_1823 or PP_2512) or PP_3324)
- 2,5-Diamino-6-(5'-triphosphoryl-3',4'-trihydroxy-2'-oxopentyl)- amino-4-oxopyrimidine -> H2O + 7,8-Dihydroneopterin 3'-triphosphate in the cytosol_0. 2 Amino 4 hydroxy 6 erythro 1 2 3 trihydroxypropyl dihydropteridine triphosphate hydrolase (EC 3.5.4.16), encoded by (PP_1823 or PP_2512) or PP_3324. PROTEIN_ASSOCIATION:((PP_1823 or PP_2512) or PP_3324)

Genes: PP_4717, PP_1770, PP_0392, PP_1823, PP_2512, PP_3324, PP_0393, PP_4698, PP_2432, PP_1917, PP_0420, PP_2329, PP_1997